Path2Models BMID000000140734: Pentose phosphate pathway
Organism: Sinorhizobium meliloti (strain AK83)
34 reactions and 76 genes.
The model assigns no subsystems; reactions are grouped by the KEGG pathway of their KEGG reaction, so a group may be only a fragment of its pathway. Arrows are two-way because the pipeline did not curate directions.

1. D-fructose-1,6-bisphosphate D-glyceraldehyde-3-phosphate-lyase (glycerone-phosphate-forming), EC 4.1.2.13
   D-fructofuranose 1,6-bisphosphate(4-) ⇌ D-glyceraldehyde 3-phosphate + glycerone phosphate  (intracellular)
   Genes: Sinme_2822 or Sinme_3973 or Sinme_4846 or MetaCyc_GJDT_4038_MONOMER or MetaCyc_GJDT_4912_MONOMER or MetaCyc_GJDT_2867_MONOMER

2. 2-dehydro-3-deoxy-D-gluconate-6-phosphate D-glyceraldehyde-3-phosphate-lyase, EC 4.1.2.-, 4.1.2.14
   pyruvate + D-glyceraldehyde 3-phosphate ⇌ 2-dehydro-3-deoxy-6-phosphonato-D-gluconate(3-)  (intracellular)
   Genes: Sinme_2606 or Sinme_2938 or MetaCyc_GJDT_2642_MONOMER or MetaCyc_GJDT_2984_MONOMER

3. ATP:2-dehydro-3-deoxy-D-gluconate 6-phosphotransferase, EC 2.7.1.45
   H(+) + 2-dehydro-3-deoxy-6-phosphonato-D-gluconate(3-) + ADP ⇌ ATP + 2-dehydro-3-deoxy-D-gluconate  (intracellular)
   Genes: Sinme_2455 or MetaCyc_GJDT_2492_MONOMER

4. 6-Phospho-D-gluconate hydro-lyase(2-dehydro-3-deoxy-6-phospho-D-gluconate-forming), EC 4.2.1.12
   H2O + 2-dehydro-3-deoxy-6-phosphonato-D-gluconate(3-) ⇌ 6-phosphonatooxy-D-gluconate  (intracellular)
   Genes: Sinme_0395 or MetaCyc_GJDT_400_MONOMER

5. 6-phospho-D-gluconate:NADP+ 2-oxidoreductase (decarboxylating), EC 1.1.1.-, 1.1.1.44
   CO(2) + D-ribulose 5-phosphate(2-) + NADPH ⇌ 6-phosphonatooxy-D-gluconate + NADP(+)  (intracellular)
   Genes: Sinme_1903 or MetaCyc_GJDT_1703_MONOMER or MetaCyc_GJDT_1936_MONOMER or MetaCyc_GJDT_2406_MONOMER

6. 6-Phospho-D-glucono-1,5-lactone lactonohydrolase, EC 3.1.1.31
   H2O + 6-O-phosphono-D-glucono-1,5-lactone ⇌ H(+) + 6-phosphonatooxy-D-gluconate  (intracellular)
   Genes: Sinme_0396 or MetaCyc_GJDT_401_MONOMER

7. ATP:D-Gluconate 6-phosphotransferase, EC 2.7.1.12
   H(+) + 6-phosphonatooxy-D-gluconate + ADP ⇌ ATP + D-gluconate  (intracellular)
   Genes: Sinme_5001 or MetaCyc_GJDT_5067_MONOMER

8. D-Glucono-1,5-lactone lactonohydrolase, EC 3.1.1.17
   H2O + D-glucono-1,5-lactone ⇌ H(+) + D-gluconate  (intracellular)
   Genes: Sinme_3731 or Sinme_5391 or MetaCyc_GJDT_3796_MONOMER or MetaCyc_GJDT_5457_MONOMER

9. D-gluconate:NADP+ 2-oxidoreductase, EC 1.1.1.215
   H(+) + 2-dehydro-D-gluconate + NADPH ⇌ D-gluconate + NADP(+)  (intracellular)
   Genes: MetaCyc_GJDT_3562_MONOMER

10. D-glucose-6-phosphate:NADP+ 1-oxidoreductase, EC 1.1.1.49
   H(+) + 6-O-phosphono-D-glucono-1,5-lactone + NADPH ⇌ NADP(+) + beta-D-glucose 6-phosphate(2-)  (intracellular)
   Genes: Sinme_0397 or MetaCyc_GJDT_402_MONOMER

11. alpha-D-Glucose 6-phosphate ketol-isomerase, EC 5.1.3.15, 5.3.1.9
   alpha-D-glucose 6-phosphate(2-) ⇌ beta-D-glucose 6-phosphate(2-)  (intracellular)
   Genes: Sinme_0121 or Sinme_2605 or Sinme_4567

12. 6-phospho-D-gluconate:NADP+ 2-oxidoreductase, EC 1.1.1.43
   H(+) + 6-phospho-2-dehydro-D-gluconate(3-) + NADPH ⇌ 6-phosphonatooxy-D-gluconate + NADP(+)  (intracellular)
   Genes: MetaCyc_GJDT_1703_MONOMER

13. beta-D-Glucose:NADP+ 1-oxoreductase, EC 1.1.1.119, 1.1.1.47
   H(+) + D-glucono-1,5-lactone + NADPH ⇌ beta-D-glucose + NADP(+)  (intracellular)
   Genes: MetaCyc_GJDT_3686_MONOMER

14. 2-deoxy-D-ribose-5-phosphate acetaldehyde-lyase (D-glyceraldehyde-3-phosphate-forming), EC 4.1.2.4
   D-glyceraldehyde 3-phosphate + acetaldehyde ⇌ 2-deoxy-D-ribofuranose 5-phosphate(2-)  (intracellular)
   Genes: Sinme_2611 or Sinme_4901 or MetaCyc_GJDT_5335_MONOMER or MetaCyc_GJDT_4967_MONOMER or MetaCyc_GJDT_2647_MONOMER

15. R02750, EC 2.7.1.15
   H(+) + 2-deoxy-D-ribofuranose 5-phosphate(2-) + ADP ⇌ ATP + Deoxyribose  (intracellular)
   Genes: Sinme_0050

16. 2-deoxy-D-ribose 1-phosphate 1,5-phosphomutase, EC 5.4.2.7
   2-deoxy-alpha-D-ribose 1-phosphate(2-) ⇌ 2-deoxy-D-ribofuranose 5-phosphate(2-)  (intracellular)
   Genes: Sinme_3464 or MetaCyc_GJDT_3525_MONOMER

17. Sedoheptulose-7-phosphate:D-glyceraldehyde-3-phosphate glycolaldehyde transferase, EC 2.2.1.1
   sedoheptulose 7-phosphate(2-) + D-glyceraldehyde 3-phosphate ⇌ D-xylulose 5-phosphate(2-) + D-ribose 5-phosphate  (intracellular)
   Genes: Sinme_1603 or Sinme_1604 or Sinme_2621 or Sinme_2818 or Sinme_3972 or MetaCyc_GJDT_4215_MONOMER or MetaCyc_GJDT_1266_MONOMER or MetaCyc_GJDT_4037_MONOMER or MetaCyc_GJDT_1631_MONOMER or MetaCyc_GJDT_2657_MONOMER or MetaCyc_GJDT_2863_MONOMER

18. ATP:D-ribose-5-phosphate diphosphotransferase, EC 2.7.6.1
   H(+) + AMP + 5-phosphoribosyl diphosphate ⇌ ATP + D-ribose 5-phosphate  (intracellular)
   Genes: Sinme_2393 or MetaCyc_GJDT_2430_MONOMER

19. D-Ribose 1,5-phosphomutase, EC 5.4.2.2, 5.4.2.7
   alpha-D-ribose 1-phosphate(2-) ⇌ D-ribose 5-phosphate  (intracellular)
   Genes: Sinme_3464 or Sinme_2901 or MetaCyc_GJDT_3525_MONOMER

20. ATP:D-ribose 5-phosphotransferase, EC 2.7.1.15
   H(+) + ADP + D-ribose 5-phosphate ⇌ ATP + beta-D-ribose  (intracellular)
   Genes: Sinme_0050

21. D-ribose-5-phosphate aldose-ketose-isomerase, EC 5.3.1.20, 5.3.1.6
   D-ribulose 5-phosphate(2-) ⇌ D-ribose 5-phosphate  (intracellular)
   Genes: Sinme_1761 or Sinme_2205 or Sinme_3807 or MetaCyc_GJDT_1794_MONOMER

22. D-Ribulose-5-phosphate 3-epimerase, EC 5.1.3.1
   D-xylulose 5-phosphate(2-) ⇌ D-ribulose 5-phosphate(2-)  (intracellular)
   Genes: Sinme_1660 or Sinme_3977 or MetaCyc_GJDT_4042_MONOMER or MetaCyc_GJDT_1693_MONOMER

23. D-Fructose 6-phosphate:D-glyceraldehyde-3-phosphate glycolaldehyde transferase, EC 2.2.1.1
   D-xylulose 5-phosphate(2-) + D-erythrose 4-phosphate(2-) ⇌ D-glyceraldehyde 3-phosphate + beta-D-fructofuranose 6-phosphate(2-)  (intracellular)
   Genes: Sinme_1603 or Sinme_1604 or Sinme_2621 or Sinme_2818 or Sinme_3972 or MetaCyc_GJDT_4215_MONOMER or MetaCyc_GJDT_1266_MONOMER or MetaCyc_GJDT_4037_MONOMER or MetaCyc_GJDT_1631_MONOMER or MetaCyc_GJDT_2657_MONOMER or MetaCyc_GJDT_2863_MONOMER

24. sedoheptulose-7-phosphate:D-glyceraldehyde-3-phosphate glyceronetransferase, EC 2.2.1.2
   D-erythrose 4-phosphate(2-) + beta-D-fructofuranose 6-phosphate(2-) ⇌ sedoheptulose 7-phosphate(2-) + D-glyceraldehyde 3-phosphate  (intracellular)
   Genes: Sinme_3093 or MetaCyc_GJDT_3146_MONOMER

25. D-Xylulose 5-phosphate D-glyceraldehyde-3-phosphate-lyase (adding phosphate; acetyl-phosphate-forming), EC 4.1.2.22, 4.1.2.9
   H2O + acetyl phosphate(2-) + D-glyceraldehyde 3-phosphate ⇌ D-xylulose 5-phosphate(2-) + phosphate  (intracellular)
   Genes: MetaCyc_GJDT_3498_MONOMER

26. D-Fructose-1,6-bisphosphate 1-phosphohydrolase, EC 3.1.3.11
   H2O + D-fructofuranose 1,6-bisphosphate(4-) ⇌ beta-D-fructofuranose 6-phosphate(2-) + phosphate  (intracellular)
   Genes: Sinme_3970 or MetaCyc_GJDT_4035_MONOMER

27. alpha-D-Glucose 6-phosphate ketol-isomerase, EC 5.3.1.9
   beta-D-fructofuranose 6-phosphate(2-) ⇌ alpha-D-glucose 6-phosphate(2-)  (intracellular)
   Genes: Sinme_0121 or Sinme_2605 or Sinme_4567 or MetaCyc_GJDT_4633_MONOMER or MetaCyc_GJDT_122_MONOMER or MetaCyc_GJDT_2641_MONOMER

28. ATP:D-fructose-6-phosphate 1-phosphotransferase, EC 2.7.1.11
   H(+) + D-fructofuranose 1,6-bisphosphate(4-) + ADP ⇌ ATP + beta-D-fructofuranose 6-phosphate(2-)  (intracellular)
   Genes: Sinme_3970 or MetaCyc_GJDT_2206_MONOMER

29. ADP:D-fructose-6-phosphate 1-phosphotransferase, EC 2.7.1.146
   H(+) + AMP + D-fructofuranose 1,6-bisphosphate(4-) ⇌ ADP + beta-D-fructofuranose 6-phosphate(2-)  (intracellular)
   Genes: Sinme_3970

30. ATP:ribose-1,5-bisphosphate phosphotransferase, EC 2.7.4.23
   5-phosphoribosyl diphosphate + ADP ⇌ ATP + alpha-D-ribose 1,5-bisphosphate  (intracellular)
   Genes: Sinme_4867

31. D-glucose:ubiquinone oxidoreductase, EC 1.1.5.2
   D-glucono-1,5-lactone + Ubiquinol ⇌ D-glucopyranose + Ubiquinone  (intracellular)
   Genes: Sinme_0691

32. D-glucose:acceptor 1-oxidoreductase, EC 1.1.99.10, 1.1.99.35
   AH2 + D-glucono-1,5-lactone ⇌ D-glucopyranose + an oxidized electron acceptor  (intracellular)
   Genes: Sinme_0691

33. ATP:2-dehydro-D-gluconate 6-phosphate, EC 2.7.1.13
   H(+) + 6-phospho-2-dehydro-D-gluconate(3-) + ADP ⇌ ATP + 2-dehydro-D-gluconate  (intracellular)
   Genes: MetaCyc_GJDT_4825_MONOMER

34. ATP:(R)-glycerate 2-phosphotransferase, EC 2.7.1.165, 2.7.1.31
   H(+) + 2-phospho-D-glycerate + ADP ⇌ D-glycerate + ATP  (intracellular)
   Genes: MetaCyc_GJDT_4415_MONOMER